# Peroxisome - Rhizobium sp. 32-5/1
KEGG pathway rhio04146
Organism: Rhizobium sp. 32-5/1 (Prokaryotes > Bacteria > Alphaproteobacteria > Rhizobium)
The steps and any description are KEGG's general ones. This genome's genes are matched to them by orthology.
Only part of this genome's gene assignments is listed here.
Class: Cellular Processes > Transport and catabolism

[Genes]
nudC (P6U16_10295): NAD+ diphosphatase [K03426; EC 3.6.1.22]
catE (P6U16_12995): catalase [K03781; EC 1.11.1.6]
